One subsystem of CP076683 (sDiegoMart/coralme), a genome-scale metabolic model of an organism or community that the file does not name: 10 reactions and 6 genes.
The model file names no subsystems; reactions are grouped by the subsystem or pathway that their identifiers have in BiGG, VMH, KEGG or MetaCyc, so a group may be only a fragment of its pathway.

- Two linked disacharide pentapeptide murein units (uncrosslinked, middle of chain) → D-Alanine + Two disacharide linked murein units, pentapeptide crosslinked tetrapeptide (A2pm->D-ala) (middle of chain) in the periplasm. Murein crosslinking transpeptidase 1A:(A2pm->D-ala) (periplasm) (EC 2.4.1.-, 2.4.1.129), encoded by G_PA14_12060 or G_PA14_57425 or G_PA14_62200 or G_PA14_66670.
- H2O + Two disacharide linked murein units, pentapeptide crosslinked tetrapeptide (A2pm->D-ala) (middle of chain) → D-Alanine + Two disacharide linked murein units, tetrapeptide corsslinked tetrapeptide (A2pm->D-ala) (middle of chain) in the periplasm. Murein D,D-carboxypeptidase (murein5px4p) (periplasm) (EC 3.4.16.4, 3.4.21.-), encoded by G_PA14_12100 or G_PA14_24690.
- H2O + Two disacharide linked murein units, pentapeptide crosslinked tetrapeptide (A2pm->D-ala) (middle of chain) → D-Alanyl-D-alanine + Two disacharide linked murein units, tripeptide crosslinked tetrapeptide (A2pm->D-ala) (middle of chain) in the periplasm. Murein L,D-carboxypeptidase (murein5px4p) (periplasm) (EC 3.4.17.13), no gene assigned.
- Two linked disacharide pentapeptide murein units (uncrosslinked, middle of chain) → D-Alanyl-D-alanine + Two disacharide linked murein units, pentapeptide corsslinked tripeptide (A2pm->A2pm) (middle of chain) in the periplasm. Murein crosslinking transpeptidase 1B:(A2pm->A2pm) (periplasm) (EC 2.4.1.-, 2.4.1.129), encoded by G_PA14_62200 or G_PA14_66670.
- H2O + Two disacharide linked murein units, pentapeptide corsslinked tripeptide (A2pm->A2pm) (middle of chain) → D-Alanyl-D-alanine + Two disacharide linked murein units, tripeptide crosslinked tripeptide (A2pm->A2pm) (middle of chain) in the periplasm. Murein L,D-carboxypeptidase (murein5px3p) (periplasm) (EC 3.4.17.13), no gene assigned.
- Three linked disacharide pentapeptide murein units (uncrosslinked, middle of chain) → 2 D-Alanine + Three disacharide linked murein units (pentapeptide crosslinked tetrapeptide (A2pm->D-ala) tetrapeptide corsslinked tetrapeptide (A2pm->D-ala)) (middle of chain) in the periplasm. Murein crosslinking transpeptidase 1A:(A2pm->D-ala) (periplasm) (EC 2.4.1.-, 2.4.1.129), encoded by G_PA14_57425 or G_PA14_66670 or G_PA14_62200.
- H2O + Three disacharide linked murein units (pentapeptide crosslinked tetrapeptide (A2pm->D-ala) tetrapeptide corsslinked tetrapeptide (A2pm->D-ala)) (middle of chain) → D-Alanine + Three disacharide linked murein units (tetrapeptide crosslinked tetrapeptide (A2pm->D-ala) & tetrapeptide corsslinked tetrapeptide (A2pm->D-ala)) (middle of chain) in the periplasm. Murein D,D-carboxypeptidase (murein5px4px4p) (periplasm) (EC 3.4.16.4, 3.4.21.-), encoded by G_PA14_12100 or G_PA14_24690.
- H2O + Two linked disacharide pentapeptide murein units (uncrosslinked, middle of chain) → D-Alanine + Two linked disacharide pentapeptide and tetrapeptide murein units (uncrosslinked, middle of chain) in the periplasm. Murein D,D-carboxypeptidase (murein5p5p) (periplasm) (EC 3.4.16.4, 3.4.21.-), encoded by G_PA14_12100 or G_PA14_24690.
- H2O + Two linked disacharide pentapeptide and tetrapeptide murein units (uncrosslinked, middle of chain) → D-Alanine + Two linked disacharide tetrapeptide murein units (uncrosslinked, middle of chain) in the periplasm. Murein D,D-carboxypeptidase (murein5p4p) (periplasm) (EC 3.4.16.4, 3.4.21.-), encoded by G_PA14_12100 or G_PA14_24690.
- H2O + Two linked disacharide pentapeptide and tripeptide murein units (uncrosslinked, middle of chain) → D-Alanine + Two linked disacharide tetrapeptide and tripeptide murein units (uncrosslinked, middle of chain) in the periplasm. Murein D,D-carboxypeptidase (murein5p3p) (periplasm) (EC 3.4.16.4, 3.4.21.-), encoded by G_PA14_12100 or G_PA14_24690.

Genes: G_PA14_12060, G_PA14_57425, G_PA14_62200, G_PA14_66670, G_PA14_12100, G_PA14_24690

Subsystem: Murein Biosynthesis